# Nucleotide metabolism - Halorubrum ruber
KEGG pathway hss01232
Organism: Halorubrum ruber (Prokaryotes > Archaea > Methanobacteriota > Halorubrum)
Genes are placed on KEGG's reference pathway by orthology. The organism may not use every step.
Class: Pathway map

Deoxyribonucleotide biosynthesis, ADP/GDP/CDP/UDP => dATP/dGTP/dCTP/dUTP (module M00053, complete in this genome)
1) ADP => dADP. dADP + Thioredoxin disulfide + H2O <=> Thioredoxin + ADP (R02017, EC 1.17.4.1). Catalysed by ribonucleoside-diphosphate reductase alpha chain: J7656_01950, J7656_03150; ribonucleoside-diphosphate reductase beta chain: J7656_01945.
2) dADP <=> dATP. ATP + dADP <=> ADP + dATP (R01137, EC 2.7.4.6). Catalysed by nucleoside-diphosphate kinase: ndk (J7656_05725).
3) New starting compound: GDP => dGDP. dGDP + Thioredoxin disulfide + H2O <=> GDP + Thioredoxin (R02019, EC 1.17.4.1). Catalysed by ribonucleoside-diphosphate reductase alpha chain: J7656_01950, J7656_03150; ribonucleoside-diphosphate reductase beta chain: J7656_01945.
4) dGDP <=> dGTP. ATP + dGDP <=> ADP + dGTP (R01857, EC 2.7.4.6). Catalysed by nucleoside-diphosphate kinase: ndk.
5) New starting compound: CDP => dCDP. dCDP + Thioredoxin disulfide + H2O <=> Thioredoxin + CDP (R02024, EC 1.17.4.1). Catalysed by ribonucleoside-diphosphate reductase alpha chain: J7656_01950, J7656_03150; ribonucleoside-diphosphate reductase beta chain: J7656_01945.
6) dCDP <=> dCTP. ATP + dCDP <=> ADP + dCTP (R02326, EC 2.7.4.6). Catalysed by nucleoside-diphosphate kinase: ndk.
7) New starting compound: UDP <=> dUDP. dUDP + Thioredoxin disulfide + H2O <=> Thioredoxin + UDP (R02018, EC 1.17.4.1). Catalysed by ribonucleoside-diphosphate reductase alpha chain: J7656_01950, J7656_03150; ribonucleoside-diphosphate reductase beta chain: J7656_01945.
8) dUDP <=> dUTP. ATP + dUDP <=> ADP + dUTP (R02331, EC 2.7.4.6). Catalysed by nucleoside-diphosphate kinase: ndk.

Pyrimidine deoxyribonucleotide biosynthesis, UDP => dTTP (module M00938, complete in this genome)
1) UDP <=> dUDP. Reaction R02018 (J7656_01950, J7656_03150, J7656_01945), as in step 7 of module M00053.
2) dUDP <=> dUTP. Reaction R02331 (ndk), as in step 8 of module M00053.
3) dUTP => dUMP. dUTP + H2O <=> dUMP + Diphosphate (R02100, EC 3.6.1.23). Catalysed by dUTP diphosphatase: J7656_00645.
4) dUMP => dTMP. dUMP + 5,10-Methylenetetrahydrofolate <=> Dihydrofolate + dTMP (R02101, EC 2.1.1.45). Catalysed by thymidylate synthase: thyA (J7656_05465).
5) dTMP => dTDP. ATP + dTMP <=> ADP + dTDP (R02094, EC 2.7.4.9). Catalysed by dTMP kinase: J7656_06470.
6) dTDP <=> dTTP. ATP + dTDP <=> ADP + dTTP (R02093, EC 2.7.4.6). Catalysed by nucleoside-diphosphate kinase: ndk.

Pyrimidine ribonucleotide biosynthesis, UMP => UDP/UTP,CDP/CTP (module M00052, complete in this genome)
1) UMP <=> UDP. ATP + UMP <=> ADP + UDP (R00158, EC 2.7.4.22). Catalysed by uridylate kinase: J7656_03205.
2) UDP <=> UTP. ATP + UDP <=> ADP + UTP (R00156, EC 2.7.4.6). Catalysed by nucleoside-diphosphate kinase: ndk.
3) UTP => CTP. ATP + UTP + Ammonia <=> ADP + Orthophosphate + CTP (R00571, EC 6.3.4.2). Catalysed by CTP synthase: J7656_02345. Alternatively: ATP + UTP + L-Glutamine + H2O <=> ADP + Orthophosphate + CTP + L-Glutamate (R00573, EC 6.3.4.2). Catalysed by CTP synthase: J7656_02345.
4) CTP <=> CDP. ATP + CDP <=> ADP + CTP (R00570, EC 2.7.4.6). Catalysed by nucleoside-diphosphate kinase: ndk.

Adenine ribonucleotide biosynthesis, IMP => ADP,ATP (module M00049, complete in this genome)
1) IMP => N6-(1,2-Dicarboxyethyl)-AMP. GTP + IMP + L-Aspartate <=> GDP + Orthophosphate + N6-(1,2-Dicarboxyethyl)-AMP (R01135, EC 6.3.4.4). Catalysed by adenylosuccinate synthase: J7656_08950.
2) N6-(1,2-Dicarboxyethyl)-AMP => AMP. N6-(1,2-Dicarboxyethyl)-AMP <=> Fumarate + AMP (R01083, EC 4.3.2.2). Catalysed by adenylosuccinate lyase: purB (J7656_11770).
3) AMP <=> ADP. ATP + AMP <=> 2 ADP (R00127, EC 2.7.4.3). Catalysed by adenylate kinase: J7656_03935, J7656_07200.
4) ADP <=> ATP. ATP + NDP <=> ADP + Nucleoside triphosphate (R00331, EC 2.7.4.6). Catalysed by nucleoside-diphosphate kinase: ndk.

Guanine ribonucleotide biosynthesis, IMP => GDP,GTP (module M00050, partly present)
1) IMP => Xanthosine 5'-phosphate. IMP + NAD+ + H2O <=> Xanthosine 5'-phosphate + NADH + H+ (R01130, EC 1.1.1.205). Catalysed by IMP dehydrogenase: J7656_09420, guaB (J7656_10290).
2) Xanthosine 5'-phosphate => GMP. ATP + Xanthosine 5'-phosphate + Ammonia <=> AMP + Diphosphate + GMP (R01230, EC 6.3.5.2). Catalysed by GMP synthase (glutamine-hydrolysing): guaA (J7656_02350), J7656_09155, J7656_09565, J7656_12415, J7656_12865. Alternatively: ATP + Xanthosine 5'-phosphate + L-Glutamine + H2O <=> AMP + Diphosphate + GMP + L-Glutamate (R01231, EC 6.3.5.2). Catalysed by GMP synthase (glutamine-hydrolysing): guaA, J7656_09155, J7656_09565, J7656_12415, J7656_12865.
3) GMP <=> GDP. Reaction R00332. No gene is listed for this step.
4) GDP <=> GTP. ATP + GDP <=> ADP + GTP (R00330, EC 2.7.4.6). Catalysed by nucleoside-diphosphate kinase: ndk.

Further reactions
* IMP => Inosine. IMP + H2O <=> Inosine + Orthophosphate (R01126, EC 3.1.3.5). Catalysed by 5'/3'-nucleotidase: surE (J7656_03360), surE (J7656_08220); 5'-nucleotidase / UDP-sugar diphosphatase: J7656_07925.
* AMP => Adenosine. AMP + H2O <=> Adenosine + Orthophosphate (R00183, EC 3.1.3.5). Catalysed by 5'/3'-nucleotidase: surE; 5'-nucleotidase / UDP-sugar diphosphatase: J7656_07925.
* GMP => Guanosine. GMP + H2O <=> Guanosine + Orthophosphate (R01227, EC 3.1.3.5). Catalysed by 5'/3'-nucleotidase: surE; 5'-nucleotidase / UDP-sugar diphosphatase: J7656_07925.
* Guanosine <=> Guanine. Guanosine + Orthophosphate <=> Guanine + alpha-D-Ribose 1-phosphate (R02147, EC 2.4.2.15). Catalysed by guanosine phosphorylase: J7656_03390.
* Adenine <=> AMP. AMP + Diphosphate <=> Adenine + 5-Phospho-alpha-D-ribose 1-diphosphate (R00190, EC 2.4.2.7). Catalysed by adenine phosphoribosyltransferase: J7656_09500.
* dGMP => Deoxyguanosine. dGMP + H2O <=> Deoxyguanosine + Orthophosphate (R01968, EC 3.1.3.5). Catalysed by 5'/3'-nucleotidase: surE; 5'-nucleotidase / UDP-sugar diphosphatase: J7656_07925.
* Uracil => UMP. UMP + Diphosphate <=> Uracil + 5-Phospho-alpha-D-ribose 1-diphosphate (R00966, EC 2.4.2.9). Catalysed by uracil phosphoribosyltransferase: upp (J7656_01480).
* UMP => Uridine. UMP + H2O <=> Uridine + Orthophosphate (R00963, EC 3.1.3.5). Catalysed by 5'/3'-nucleotidase: surE; 5'-nucleotidase / UDP-sugar diphosphatase: J7656_07925.
* Uridine => UMP. ATP + Uridine <=> ADP + UMP (R00964, EC 2.7.1.48). Catalysed by uridine kinase: udk (J7656_07050).
* Uridine => UMP. GTP + Uridine <=> GDP + UMP (R00968, EC 2.7.1.48). Catalysed by uridine kinase: udk.
* Uridine <=> Uracil. Uridine + Orthophosphate <=> Uracil + alpha-D-Ribose 1-phosphate (R01876, EC 2.4.2.3). Catalysed by uridine phosphorylase: J7656_12500.
* CMP => Cytidine. CMP + H2O <=> Cytidine + Orthophosphate (R00511, EC 3.1.3.5). Catalysed by 5'/3'-nucleotidase: surE; 5'-nucleotidase / UDP-sugar diphosphatase: J7656_07925.
* Cytidine => CMP. ATP + Cytidine <=> ADP + CMP (R00513, EC 2.7.1.48). Catalysed by uridine kinase: udk.
* CMP <=> CDP. ATP + CMP <=> ADP + CDP (R00512, EC 2.7.4.25). Catalysed by CMP/dCMP kinase: J7656_06080, J7656_08750.
* Cytidine => CMP. GTP + Cytidine <=> GDP + CMP (R00517, EC 2.7.1.48). Catalysed by uridine kinase: udk.
* Cytidine => Uridine. Cytidine + H2O <=> Uridine + Ammonia (R01878, EC 3.5.4.5). Catalysed by cytidine deaminase: cdd (J7656_12495).
* dUMP => dUDP. ATP + dUMP <=> ADP + dUDP (R02098, EC 2.7.4.9). Catalysed by dTMP kinase: J7656_06470.
* dUMP => Deoxyuridine. dUMP + H2O <=> Deoxyuridine + Orthophosphate (R02102, EC 3.1.3.5). Catalysed by 5'/3'-nucleotidase: surE; 5'-nucleotidase / UDP-sugar diphosphatase: J7656_07925.
* Deoxyuridine => dUMP. ATP + Deoxyuridine <=> ADP + dUMP (R02099, EC 2.7.1.21). Catalysed by thymidine kinase: J7656_06995.
* dCMP => Deoxycytidine. dCMP + H2O <=> Deoxycytidine + Orthophosphate (R01664, EC 3.1.3.5). Catalysed by 5'/3'-nucleotidase: surE; 5'-nucleotidase / UDP-sugar diphosphatase: J7656_07925.
* dCMP <=> dCDP. ATP + dCMP <=> ADP + dCDP (R01665, EC 2.7.4.25). Catalysed by CMP/dCMP kinase: J7656_06080, J7656_08750.
* Deoxycytidine => Deoxyuridine. Deoxycytidine + H2O <=> Deoxyuridine + Ammonia (R02485, EC 3.5.4.5). Catalysed by cytidine deaminase: cdd.
* dCTP => dUTP. dCTP + H2O <=> dUTP + Ammonia (R02325, EC 3.5.4.13). Catalysed by dCTP deaminase: J7656_12930.
* dTMP => Thymidine. dTMP + H2O <=> Thymidine + Orthophosphate (R01569, EC 3.1.3.5). Catalysed by 5'/3'-nucleotidase: surE; 5'-nucleotidase / UDP-sugar diphosphatase: J7656_07925.
* Thymidine => dTMP. ATP + Thymidine <=> ADP + dTMP (R01567, EC 2.7.1.21). Catalysed by thymidine kinase: J7656_06995.
* Xanthosine 5'-phosphate => Xanthosine. Xanthosine 5'-phosphate + H2O <=> Xanthosine + Orthophosphate (R02719, EC 3.1.3.5). Catalysed by 5'/3'-nucleotidase: surE; 5'-nucleotidase / UDP-sugar diphosphatase: J7656_07925.
* XTP => Xanthosine 5'-phosphate. XTP + H2O <=> Xanthosine 5'-phosphate + Diphosphate (R02720, EC 3.6.1.66). Catalysed by XTP/dITP diphosphohydrolase: J7656_04015.
* dIDP <=> dITP. ATP + dIDP <=> ADP + dITP (R03530, EC 2.7.4.6). Catalysed by nucleoside-diphosphate kinase: ndk.
* dITP => 2'-Deoxyinosine 5'-phosphate. dITP + H2O <=> 2'-Deoxyinosine 5'-phosphate + Diphosphate (R03531, EC 3.6.1.66). Catalysed by XTP/dITP diphosphohydrolase: J7656_04015.
* 2'-Deoxyinosine 5'-phosphate => Deoxyinosine. 2'-Deoxyinosine 5'-phosphate + H2O <=> Deoxyinosine + Orthophosphate (R12958, EC 3.1.3.5). Catalysed by 5'/3'-nucleotidase: surE; 5'-nucleotidase / UDP-sugar diphosphatase: J7656_07925.
* XTP => XDP. XTP + H2O <=> XDP + Orthophosphate (R12589, EC 3.6.1.73). Catalysed by inosine/xanthosine triphosphatase: J7656_12730.
* ITP => IDP. ITP + H2O <=> IDP + Orthophosphate (R00719, EC 3.6.1.73). Catalysed by inosine/xanthosine triphosphatase: J7656_12730.
* IDP <=> ITP. ATP + IDP <=> ADP + ITP (R00722, EC 2.7.4.6). Catalysed by nucleoside-diphosphate kinase: ndk.
* dAMP <=> dADP. ATP + dAMP <=> ADP + dADP (R01547, EC 2.7.4.3). Catalysed by adenylate kinase: J7656_03935, J7656_07200.
* dAMP => Deoxyadenosine. dAMP + H2O <=> Deoxyadenosine + Orthophosphate (R02088, EC 3.1.3.5). Catalysed by 5'/3'-nucleotidase: surE; 5'-nucleotidase / UDP-sugar diphosphatase: J7656_07925.

Modules complete in this genome
* Adenine ribonucleotide biosynthesis, IMP => ADP,ATP (M00049)
* Pyrimidine ribonucleotide biosynthesis, UMP => UDP/UTP,CDP/CTP (M00052)
* Deoxyribonucleotide biosynthesis, ADP/GDP/CDP/UDP => dATP/dGTP/dCTP/dUTP (M00053)
* Pyrimidine deoxyribonucleotide biosynthesis, UDP => dTTP (M00938)
